490.6 (emmamglass/PATHGENN): Valine, leucine and isoleucine biosynthesis
Organism: Neisseria sicca
17 reactions and 12 genes.
The model file names no subsystems; reactions are grouped by the subsystem or pathway that their identifiers have in BiGG, VMH, KEGG or MetaCyc, so a group may be only a fragment of its pathway.
The model names genes by KEGG entries, such as nsi:A6J88_01100. These are probably homologs, not this organism's own genes.

reaction | equation | compartment | EC | gene rule | PMID
(S)-2-acetolactate pyruvate-lyase (carboxylating) | 2 Pyruvate + H+ => CO2 + (2S)-2-hydroxy-2-methyl-3-oxobutanoate | cytosol | 2.2.1.6, 4.1.3.18 | nsi:A6J88_01100 or rub:GBA63_11955 or nsi:A6J88_01095 | -
(R)-2,3-Dihydroxy-3-methylbutanoate:NADP+ oxidoreductase (isomerizing) | NADPH + H+ + (2S)-2-hydroxy-2-methyl-3-oxobutanoate <=> NADP + (2R)-2,3-dihydroxy-3-methylbutanoate | cytosol | 1.1.1.86 | nsi:A6J88_01110 | -
(R)-2,3-Dihydroxy-3-methylbutanoate hydro-lyase | (2R)-2,3-dihydroxy-3-methylbutanoate => H2O + 3-Methyl-2-oxobutanoate | cytosol | 4.2.1.9 | nsi:A6J88_08395 | -
Valine--Pyruvate Aminotransferase | L-Valine + Pyruvate <=> L-Alanine + 3-Methyl-2-oxobutanoate | cytosol | 2.6.1.66 | lhk:LHK_02491 or nsi:A6J88_08440 or nsi:A6J88_00300 | -
2-Isopropylmalate Synthase | H2O + Acetyl-CoA + 3-Methyl-2-oxobutanoate => CoA + H+ + 2-Isopropylmalate | cytosol | 2.3.3.13, 4.1.3.12 | nsi:A6J88_09755 | -
Isopropylmalate Isomerase | 2-Isopropylmalate <=> H2O + 2-Isopropylmaleate | cytosol | 4.2.1.33 | nsi:A6J88_11615 or nsi:A6J88_11595 | -
Isopropylmalate Isomerase | 3-Isopropylmalate <=> 2-Isopropylmaleate + H2O | cytosol | 4.2.1.33 | nsi:A6J88_11615 or nsi:A6J88_11595 | -
(S)-2-Acetolactate methylmutase | (2S)-2-hydroxy-2-methyl-3-oxobutanoate <=> 2-Oxo-3-hydroxyisovalerate | cytosol | 1.1.1.86, 5.4.99.3 | nsi:A6J88_01110 | -
(R)-2,3-Dihydroxy-3-methylbutanoate:NADP+ oxidoreductase | NADP + 2,3-Dihydroxy-isovalerate <=> NADPH + H+ + 2-Oxo-3-hydroxyisovalerate | cytosol | 1.1.1.86 | nsi:A6J88_01110 | -
(R)-2-Methylmalate Hydro-Lyase | D-Citramalate <=> H2O + Citraconate | cytosol | 4.2.1.35 | nsi:A6J88_11615 or nsi:A6J88_11595 | -
2-methylmaleate hydratase | Citraconate + H2O <=> D-erythro-3-Methylmalate | cytosol | - | nsi:A6J88_11615 or nsi:A6J88_11595 | -
(2R,3S)-3-methylmalate:NAD+ oxidoreductase | NAD + D-erythro-3-Methylmalate => NADH + CO2 + 2-Oxobutyrate | cytosol | 1.1.1.85 | nsi:A6J88_11635 | -
Acetolactate Synthase | Pyruvate + H+ + 2-Oxobutyrate <=> CO2 + 2-Aceto-2-hydroxybutanoate | cytosol | 2.2.1.6 | nsi:A6J88_01100 or rub:GBA63_11955 or nsi:A6J88_01095 | -
(S)-2-Aceto-2-hydroxybutanoate:NADP+ oxidoreductase (isomerizing) | 2-Aceto-2-hydroxybutanoate <=> (R)-3-Hydroxy-3-methyl-2-oxopentanoate | cytosol | 1.1.1.86, 5.4.99.3 | nsi:A6J88_01110 | -
(R)-2,3-Dihydroxy-3-methylpentanoate:NADP+ oxidoreductase | NADP + 2,3-Dihydroxy-3-methylvalerate <=> NADPH + H+ + (R)-3-Hydroxy-3-methyl-2-oxopentanoate | cytosol | 1.1.1.86 | nsi:A6J88_01110 | -
Dihydroxy-Acid Dehydratase | 2,3-Dihydroxy-3-methylvalerate => 3MOP + H2O | cytosol | 4.2.1.9 | nsi:A6J88_08395 | -
(2R,3S)-3-isopropylmalate:NAD+ oxidoreductase | NAD + 3-Isopropylmalate <=> 2-isopropyl-3-oxosuccinate + NADH + H+ | cytosol | 1.1.1.85 | nsi:A6J88_11635 | -